# Cardiolipin Biosynthesis CL(a-13:0/18:0/18:0/i-19:0) (SMP0319939)

Organism: Mus musculus
Category: Metabolite Pathway / Metabolic

## Summary
Cardiolipin (CL) is an important component of the inner mitochondrial membrane where it constitutes about 20% of the total lipid composition. It is essential for the optimal function of numerous enzymes that are involved in mitochondrial energy metabolism (Wikipedia). Cardiolipin biosynthesis occurs mainly in the mitochondria, but there also exists an alternative synthesis route for CDP-diacylglycerol that takes place in the endoplasmic reticulum. This second route may supplement this pathway. All membrane-localized enzymes are coloured dark green in the image. First, dihydroxyacetone phosphate (or glycerone phosphate) from glycolysis is used by the cytosolic enzyme glycerol-3-phosphate dehydrogenase [NAD(+)] to synthesize sn-glycerol 3-phosphate. Second, the mitochondrial outer membrane enzyme glycerol-3-phosphate acyltransferase esterifies an acyl-group to the sn-1 position of sn-glycerol 3-phosphate to form 1-acyl-sn-glycerol 3-phosphate (lysophosphatidic acid or LPA). Third, the enzyme 1-acyl-sn-glycerol-3-phosphate acyltransferase converts LPA into phosphatidic acid (PA or 1,2-diacyl-sn-glycerol 3-phosphate) by esterifying an acyl-group to the sn-2 position of the glycerol backbone. PA is then transferred to the inner mitochondrial membrane to continue cardiolipin synthesis. Fourth, magnesium-dependent phosphatidate cytidylyltransferase catalyzes the conversion of PA into CDP-diacylglycerol. Fifth, CDP-diacylglycerol--glycerol-3-phosphate 3-phosphatidyltransferase synthesizes phosphatidylglycerophosphate (PGP). Sixth, phosphatidylglycerophosphatase and protein-tyrosine phosphatase dephosphorylates PGP to form phosphatidylglycerol (PG). Last, cardiolipin synthase catalyzes the synthesis of cardiolipin by transferring a phosphatidyl group from a second CDP-diacylglycerol to PG. It requires a divalent metal cation cofactor.

## Proteins
Glycerol-3-phosphate dehydrogenase [NAD(+)], cytoplasmic (Gpd1, P13707); Glycerol-3-phosphate dehydrogenase [NAD(+)], cytoplasmic (Gpd1, Q5DTS5); 1-Acyl-sn-glycerol-3-phosphate acyltransferase epsilon (Agpat5, Q9D1E8); 1-acyl-sn-glycerol-3-phosphate acyltransferase epsilon (Agpat5, Q8CGN6); Phosphatidate cytidylyltransferase 2 (Cds2, Q99L43); Phosphatidate cytidylyltransferase 2 (Cds2, Q6NSU1); CDP-diacylglycerol--glycerol-3-phosphate 3-phosphatidyltransferase, mitochondrial (Pgs1, Q8BHF7); CDP-diacylglycerol--glycerol-3-phosphate 3-phosphatidyltransferase, mitochondrial (Pgs1, Q8R4R7); Phosphatidylglycerophosphatase and protein-tyrosine phosphatase 1 (Ptpmt1, Q66GT5); Phosphatidylglycerophosphatase and protein-tyrosine phosphatase 1 (Ptpmt1, Q9D622); Glycerol-3-phosphate acyltransferase; Cardiolipin synthase

## Genes in the diagram
Gpam, Crls1

## Metabolites
Anteisotridecanoyl-CoA; Coenzyme A; Cytidine monophosphate; Cytidine triphosphate; Dihydroxyacetone phosphate; Glycerol 3-phosphate; Hydrogen Ion; LysoPA(a-13:0/0:0); NAD; NADH; PG(16:0/16:0); Phosphate; Pyrophosphate; Stearoyl-CoA; Water

## Reactions among these elements
1. Dihydroxyacetone phosphate + NADH => Glycerol 3-phosphate + NAD; catalysed by Glycerol-3-phosphate dehydrogenase [NAD(+)], cytoplasmic (Gpd1)
2. Anteisotridecanoyl-CoA + Glycerol 3-phosphate => Coenzyme A + LysoPA(a-13:0/0:0); catalysed by Glycerol-3-phosphate acyltransferase

## References
PMID 3027100, PMID 3755721, PMID 3015943, PMID 1721057, PMID 16682971, PMID 16141072